One subsystem of Zymomonas mobilis subsp. mobilis ZM4 (ModelSEED/ProjectNotebooks), a genome-scale metabolic model of Zymomonas mobilis subsp. mobilis ZM4 = ATCC 31821: 6 reactions and 6 genes.
The model file names no subsystems; reactions are grouped by the subsystem or pathway that their identifiers have in BiGG, VMH, KEGG or MetaCyc, so a group may be only a fragment of its pathway.

- Thiamin + ATP ⇌ AMP + TPP in the cytosol. ATP:thiamin pyrophosphotransferase (EC 2.7.6.2), encoded by GAP.
- Thiamine phosphate + ATP ⇌ TPP + ADP in the cytosol. ATP:thiamin-phosphate phosphotransferase (EC 2.7.4.16), encoded by peg_1460.
- H+ + Glyceraldehyde3-phosphate + Pyruvate → 1-deoxy-D-xylulose5-phosphate + CO2 in the cytosol. 1-Deoxy-D-xylulose-5-phosphate pyruvate-lyase (carboxylating) (EC 2.2.1.7), encoded by peg_426 or peg_72.
- Toxopyrimidine + ATP ⇌ ADP + 4-Amino-5-phosphomethyl-2-methylpyrimidine in the cytosol. ATP:4-amino-5-hydroxymethyl-2-methylpyrimidine 5-phosphotransferase (EC 2.7.1.49), encoded by peg_1841.
- ATP + 4-Amino-5-phosphomethyl-2-methylpyrimidine ⇌ 4-Amino-2-methyl-5-diphosphomethylpyrimidine + ADP in the cytosol. ATP:4-amino-2-methyl-5-phosphomethylpyrimidine phosphotransferase (EC 2.7.4.7), encoded by peg_1841.
- 4-Methyl-5--2-phosphoethyl-thiazole + H+ + 4-Amino-2-methyl-5-diphosphomethylpyrimidine ⇌ PPi + Thiamine phosphate in the cytosol. 2-Methyl-4-amino-5-hydroxymethylpyrimidine-diphosphate:4-methyl-5- (EC 2.5.1.3), encoded by peg_828.

Subsystem: Thiamine metabolism